Lysine metabolism in Fusobacterium nucleatum subsp nucleatum ATCC 23726
Subsystem of AGORA2 Fusobacterium nucleatum subsp nucleatum ATCC 23726, a genome-scale metabolic model of Fusobacterium nucleatum subsp nucleatum ATCC 23726, version 2.01. It holds 15 reactions and 7 genes.

- L-3-Aminobutyryl-CoA + H+ → crotonoyl-CoA(4-) + Ammonium in the cytosol. 3-aminobutyryl-CoA ammonia-lyase (EC 4.3.1.14), encoded by WP_005901883.1.
- 2-Oxoglutarate + N6-Acetyl-LL-2,6-diaminoheptanedioate ⇌ N Acetyl L 2 amino 6 oxopimelate + L-glutamate in the cytosol. Acetyl-L,L-diaminopimelate aminotransferase (EC 2.6.1.-), encoded by 525283.3.969.peg.
- 5-Aminopentanoate + 2-Oxoglutarate ⇌ L-glutamate + 5-Oxopentanoate in the cytosol. 5-aminopentanoate:2-oxoglutarate aminotransferase (EC 2.6.1.48), no gene assigned.
- H2O + NAD+ + 5-Oxopentanoate ⇌ Glutarate + 2 H+ + NADH in the cytosol. glutarate-semialdehyde:NAD+ oxidoreductase (EC 1.2.1.20), no gene assigned.
- ATP + CoA + Glutarate → ADP + glutaryl-CoA(5-) + phosphate in the cytosol. glutaryl-CoA synthetase (EC 6.2.1.6), no gene assigned.
- meso-2,6-Diaminoheptanedioate + H+ → CO2 + L-lysine in the cytosol. diaminopimelate decarboxylase (EC 4.1.1.20), encoded by 525283.3.998_22.peg.
- L-lysine ⇌ (3S)-3,6-Diaminohexanoate in the cytosol. Lysine 2,3-aminomutase (EC 5.4.3.2), encoded by C4N14_RS03740.
- (3S)-3,6-Diaminohexanoate ⇌ (3S,5S)-3,5-Diaminocaproate in the cytosol. (3S)-3,6-Diaminohexanoate 5,6-aminomutase (EC 5.4.3.3), encoded by C4N14_RS03760 or C4N14_RS03755.
- (3S,5S)-3,5-Diaminocaproate + H2O + NAD+ ⇌ 3-keto-5-aminohexanoate + 2 H+ + NADH + Ammonium in the cytosol. L-3,5-diaminohexanoate dehydrogenase (EC 1.4.1.11), no gene assigned.
- H+ + L-lysine → 1,5-Diaminopentane + CO2 in the cytosol. lysine decarboxylase (EC 4.1.1.18), encoded by C4N14_RS09740.
- 1,5-Diaminopentane + 2-Oxoglutarate → L-glutamate + H2O + H+ + Piperideine in the cytosol. Cadaverine aminotranferase, no gene assigned.
- 2 H2O + NAD+ + Piperideine → 5-Aminopentanoate + H+ + NADH in the cytosol. Piperideine dehydrogenase (EC 1.5.1), no gene assigned.
- L-Aspartate 4-semialdehyde + Pyruvate → 2,3-Dihydrodipicolinate + 2 H2O + H+ in the cytosol. dihydrodipicolinate synthase (EC 4.3.3.7), no gene assigned.
- 2,3-Dihydrodipicolinate + H+ + NADPH → NADP+ + 2,3,4,5-Tetrahydrodipicolinate in the cytosol. dihydrodipicolinate reductase (NADPH) (EC 1.3.1.26), no gene assigned.
- H2O + H+ + 2,3,4,5-Tetrahydrodipicolinate → L-2-Amino-6-oxopimelate in the cytosol. 2,3,4,5-Tetrahydrodipicolinate conversion to L-2-Amino-6-oxopimelate (spontaneous), no gene assigned.

Genes: C4N14_RS03760, C4N14_RS03755, WP_005901883.1, 525283.3.969.peg, 525283.3.998_22.peg, C4N14_RS03740, C4N14_RS09740